filtered-Reactions.tbl (DriesClose/Validation-PaRMMoSaHN): L-Ndelta-acetylornithine biosynthesis
Organism: an organism or community that the file does not name
3 reactions and 2 genes.

1. ATP:L-glutamate 5-phosphotransferase, EC 2.7.2.11
   ATP + L-Glutamate ⇌ ADP + L-Glutamyl 5-phosphate  (cytosol)
   Genes: KDHFCO_04635

2. L-glutamate-5-semialdehyde:NADP+ 5-oxidoreductase (phosphorylating), EC 1.2.1.41
   H+ + NADPH + L-Glutamyl 5-phosphate → Phosphate + NADP + L-Glutamate5-semialdehyde  (cytosol)
   Genes: KDHFCO_04640

3. (S)-4-Amino-5-oxopentanoate:NADP+ 5-oxidoreductase, EC 1.2.1.41
   NADPH + L-Glutamyl 1-phosphate → Phosphate + NADP + L-Glutamate1-semialdehyde  (cytosol)
   Genes: KDHFCO_04640